One subsystem of AGORA2 Escherichia coli KTE53, a genome-scale metabolic model of Escherichia coli KTE53, version 2.01: 13 reactions and 14 genes.

1. adenylsuccinate lyase, EC 4.3.2.2
   N6-(1,2-Dicarboxyethyl)-AMP <=> AMP + Fumarate  (cytosol)
   Genes: (A1SE_RS14310 or WP_000423742.1) or (WP_000423742.1 or A1SE_RS14310)

2. adenylosuccinate lyase, EC 4.3.2.2
   (S)-2-[5-Amino-1-(5-phospho-D-ribosyl)imidazole-4-carboxamido]succinate <=> 5-Amino-1-(5-Phospho-D-ribosyl)imidazole-4-carboxamide + Fumarate  (cytosol)
   Genes: (A1SE_RS14310 or WP_000423742.1) or (WP_000423742.1 or A1SE_RS14310)

3. Phosphoribosylaminoimidazolecarboxamide Formyltransferase, EC 2.1.2.3
   10-Formyltetrahydrofolate + 5-Amino-1-(5-Phospho-D-ribosyl)imidazole-4-carboxamide <=> 5-Formamido-1-(5-phospho-D-ribosyl)imidazole-4-carboxamide + 5,6,7,8-Tetrahydrofolate  (cytosol)
   Genes: 1182660.3.5066_12.peg

4. IMP Cyclohydrolase, EC 2.1.2.3, 3.5.4.10
   H2O + IMP <=> 5-Formamido-1-(5-phospho-D-ribosyl)imidazole-4-carboxamide  (cytosol)
   Genes: 1182660.3.5066_12.peg

5. Glutamine Phosphoribosyldiphosphate Amidotransferase, EC 2.4.2.14
   L-glutamine + H2O + 5-Phospho-alpha-D-ribose 1-diphosphate => L-glutamate + Diphosphate + 5-Phospho-beta-D-ribosylamine  (cytosol)
   Genes: 1182660.3.3056.peg

6. phosphoribosylglycinamide synthetase, EC 6.3.4.13
   ATP + Glycine + 5-Phospho-beta-D-ribosylamine => ADP + N1-(5-Phospho-D-ribosyl)glycinamide + H+ + phosphate  (cytosol)
   Genes: 1182660.3.5065.peg

7. phosphoribosylglycinamide formyltransferase, irreversible, EC 2.1.2.2
   10-Formyltetrahydrofolate + N1-(5-Phospho-D-ribosyl)glycinamide => N2-Formyl-N1-(5-phospho-D-ribosyl)glycinamide + H+ + 5,6,7,8-Tetrahydrofolate  (cytosol)
   Genes: 1182660.3.3209_3.peg

8. Phosphoribosylformylglycinamidine Synthase, EC 6.3.5.3
   ATP + N2-Formyl-N1-(5-phospho-D-ribosyl)glycinamide + L-glutamine + H2O => ADP + 2-(Formamido)-N1-(5-phospho-D-ribosyl)acetamidine + L-glutamate + H+ + phosphate  (cytosol)
   Genes: 1182660.3.3319_5_6.peg or 1182660.3.3319_5_6.peg

9. phosphoribosylaminoimidazole synthase, EC 6.3.3.1
   ATP + 2-(Formamido)-N1-(5-phospho-D-ribosyl)acetamidine => ADP + 5-amino-1-(5-phospho-D-ribosyl)imidazole + 2 H+ + phosphate  (cytosol)
   Genes: 1182660.3.3208_8.peg

10. Phosphoribosylaminoimidazole carboxylase, EC 4.1.1.21
   5-amino-1-(5-phospho-D-ribosyl)imidazole + ATP + Bicarbonate => 5-amino-1-(5-phospho-D-ribosyl)imidazole-4-carboxylate + ADP + H+ + phosphate  (cytosol)
   Genes: 1182660.3.962_9.peg or 1182660.3.963_22.peg

11. phosphoribosylaminoimidazolesuccinocarboxamide synthase, EC 6.3.2.6
   5-amino-1-(5-phospho-D-ribosyl)imidazole-4-carboxylate + L-aspartate + ATP => (S)-2-[5-Amino-1-(5-phospho-D-ribosyl)imidazole-4-carboxamido]succinate + ADP + H+ + phosphate  (cytosol)
   Genes: 1182660.3.3196_10.peg

12. GAR transformylase-T, EC 2.1.2.-
   ATP + Formate + N1-(5-Phospho-D-ribosyl)glycinamide => ADP + N2-Formyl-N1-(5-phospho-D-ribosyl)glycinamide + H+ + phosphate  (cytosol)
   Genes: A1SE_RS10790 or WP_000173466.1

13. Insosine Kinase, EC 2.7.1.73
   ATP + Inosine => ADP + H+ + IMP  (cytosol)
   Genes: A1SE_RS18270

Subsystem: Purine synthesis